# Biosynthesis of cofactors - Escherichia coli K-12 MG1655 (part 1 of 2)
KEGG pathway eco01240
Organism: Escherichia coli K-12 MG1655 (Prokaryotes > Bacteria > Enterobacteria > Escherichia)
Class: Pathway map

[Heme biosynthesis, plants and bacteria, glutamate => heme (module M00121, complete in this genome)]
Step 1: L-Glutamate => L-Glutamyl-tRNA(Glu). tRNA(Glu) + L-Glutamate + ATP <=> L-Glutamyl-tRNA(Glu) + Diphosphate + AMP (R05578, EC 6.1.1.17). Catalysed by glutamyl-tRNA synthetase: gltX (b2400).
Step 2: L-Glutamyl-tRNA(Glu) => (S)-4-Amino-5-oxopentanoate. L-Glutamyl-tRNA(Glu) + NADPH + H+ <=> (S)-4-Amino-5-oxopentanoate + tRNA(Glu) + NADP+ (R04109, EC 1.2.1.70). Catalysed by glutamyl-tRNA reductase: hemA (b1210).
Step 3: (S)-4-Amino-5-oxopentanoate => 5-Aminolevulinate. 5-Aminolevulinate <=> (S)-4-Amino-5-oxopentanoate (R02272, EC 5.4.3.8). Catalysed by glutamate-1-semialdehyde 2,1-aminomutase: hemL (b0154).
Step 4: 5-Aminolevulinate => Porphobilinogen. 2 5-Aminolevulinate <=> Porphobilinogen + 2 H2O (R00036, EC 4.2.1.24). Catalysed by porphobilinogen synthase: hemB (b0369).
Step 5: Porphobilinogen => Hydroxymethylbilane. 4 Porphobilinogen + H2O <=> Hydroxymethylbilane + 4 Ammonia (R00084, EC 2.5.1.61). Catalysed by hydroxymethylbilane synthase: hemC (b3805).
Step 6: Hydroxymethylbilane => Uroporphyrinogen III. Hydroxymethylbilane <=> Uroporphyrinogen III + H2O (R03165, EC 4.2.1.75). Catalysed by uroporphyrinogen-III synthase: hemD (b3804).
Step 7: Uroporphyrinogen III => Coproporphyrinogen III. Uroporphyrinogen III <=> Coproporphyrinogen III + 4 CO2 (R03197, EC 4.1.1.37). Catalysed by uroporphyrinogen decarboxylase: hemE (b3997).
Step 8: Coproporphyrinogen III => Protoporphyrinogen IX. Coproporphyrinogen III + Oxygen <=> Protoporphyrinogen IX + 2 CO2 + 2 H2O (R03220, EC 1.3.3.3). Catalysed by coproporphyrinogen III oxidase: hemF (b2436). Alternatively: Coproporphyrinogen III + 2 S-Adenosyl-L-methionine <=> Protoporphyrinogen IX + 2 CO2 + 2 L-Methionine + 2 5'-Deoxyadenosine (R06895, EC 1.3.98.3). Catalysed by oxygen-independent coproporphyrinogen III oxidase: hemN (b3867).
Step 9: Protoporphyrinogen IX => Protoporphyrin. Protoporphyrinogen IX + 3 Quinone <=> Protoporphyrin + 3 Hydroquinone (R09489, EC 1.3.5.3). Catalysed by menaquinone-dependent protoporphyrinogen oxidase: hemG (b3850).
Step 10: Protoporphyrin => Heme. Protoporphyrin + Fe2+ <=> Heme + 2 H+ (R00310, EC 4.98.1.1). Catalysed by protoporphyrin/coproporphyrin ferrochelatase: hemH (b0475).

[Pimeloyl-ACP biosynthesis, BioC-BioH pathway, malonyl-ACP => pimeloyl-ACP (module M00572, complete in this genome)]
Step 1: Malonyl-[acyl-carrier protein] => Malonyl-[acp] methyl ester. S-Adenosyl-L-methionine + Malonyl-[acyl-carrier protein] <=> S-Adenosyl-L-homocysteine + Malonyl-[acp] methyl ester (R09543, EC 2.1.1.197). Catalysed by malonyl-CoA O-methyltransferase: bioC (b0777).
Step 2: Malonyl-[acp] methyl ester => 3-Ketoglutaryl-[acp] methyl ester. Malonyl-[acp] methyl ester + Malonyl-[acyl-carrier protein] <=> 3-Ketoglutaryl-[acp] methyl ester + CO2 + Acyl-carrier protein (R10115, EC 2.3.1.179, 2.3.1.41). Catalysed by 3-oxoacyl-[acyl-carrier-protein] synthase I: fabB (b2323); 3-oxoacyl-[acyl-carrier-protein] synthase II: fabF (b1095).
Step 3: 3-Ketoglutaryl-[acp] methyl ester => 3-Hydroxyglutaryl-[acp] methyl ester. 3-Ketoglutaryl-[acp] methyl ester + NADPH + H+ <=> 3-Hydroxyglutaryl-[acp] methyl ester + NADP+ (R10116, EC 1.1.1.100). Catalysed by 3-oxoacyl-[acyl-carrier protein] reductase: fabG (b1093).
Step 4: 3-Hydroxyglutaryl-[acp] methyl ester => Enoylglutaryl-[acp] methyl ester. 3-Hydroxyglutaryl-[acp] methyl ester <=> Enoylglutaryl-[acp] methyl ester + H2O (R10117, EC 4.2.1.59). Catalysed by 3-hydroxyacyl-[acyl-carrier-protein] dehydratase: fabZ (b0180).
Step 5: Enoylglutaryl-[acp] methyl ester => Glutaryl-[acp] methyl ester. Enoylglutaryl-[acp] methyl ester + NADPH + H+ <=> Glutaryl-[acp] methyl ester + NADP+ (R10118, EC 1.3.1.10). Catalysed by enoyl-[acyl-carrier protein] reductase I: fabI (b1288).
Step 6: Glutaryl-[acp] methyl ester => 3-Ketopimeloyl-[acp] methyl ester. Glutaryl-[acp] methyl ester + Malonyl-[acyl-carrier protein] <=> 3-Ketopimeloyl-[acp] methyl ester + CO2 + Acyl-carrier protein (R10119, EC 2.3.1.179, 2.3.1.41). Catalysed by 3-oxoacyl-[acyl-carrier-protein] synthase I: fabB; 3-oxoacyl-[acyl-carrier-protein] synthase II: fabF.
Step 7: 3-Ketopimeloyl-[acp] methyl ester => 3-Hydroxypimeloyl-[acp] methyl ester. 3-Ketopimeloyl-[acp] methyl ester + NADPH + H+ <=> 3-Hydroxypimeloyl-[acp] methyl ester + NADP+ (R10120, EC 1.1.1.100). Catalysed by 3-oxoacyl-[acyl-carrier protein] reductase: fabG.
Step 8: 3-Hydroxypimeloyl-[acp] methyl ester => Enoylpimeloyl-[acp] methyl ester. 3-Hydroxypimeloyl-[acp] methyl ester <=> Enoylpimeloyl-[acp] methyl ester + H2O (R10121, EC 4.2.1.59). Catalysed by 3-hydroxyacyl-[acyl-carrier-protein] dehydratase: fabZ.
Step 9: Enoylpimeloyl-[acp] methyl ester => Pimeloyl-[acyl-carrier protein] methyl ester. Enoylpimeloyl-[acp] methyl ester + NADPH + H+ <=> Pimeloyl-[acyl-carrier protein] methyl ester + NADP+ (R10122, EC 1.3.1.10). Catalysed by enoyl-[acyl-carrier protein] reductase I: fabI.
Step 10: Pimeloyl-[acyl-carrier protein] methyl ester => Pimeloyl-[acyl-carrier protein]. Pimeloyl-[acyl-carrier protein] methyl ester + H2O <=> Pimeloyl-[acyl-carrier protein] + Methanol (R09725, EC 3.1.1.85). Catalysed by pimeloyl-[acyl-carrier protein] methyl ester esterase: bioH (b3412).

[Riboflavin biosynthesis, plants and bacteria, GTP => riboflavin/FMN/FAD (module M00125, complete in this genome)]
Step 1: GTP => 2,5-Diamino-6-(5-phospho-D-ribosylamino)pyrimidin-4(3H)-one. GTP + 4 H2O <=> Formate + 2,5-Diamino-6-(5-phospho-D-ribosylamino)pyrimidin-4(3H)-one + 2 Orthophosphate (R00425, EC 3.5.4.25). Catalysed by GTP cyclohydrolase II: ribA (b1277).
Step 2: 2,5-Diamino-6-(5-phospho-D-ribosylamino)pyrimidin-4(3H)-one => 5-Amino-6-(5'-phosphoribosylamino)uracil. 2,5-Diamino-6-(5-phospho-D-ribosylamino)pyrimidin-4(3H)-one + H2O <=> 5-Amino-6-(5'-phosphoribosylamino)uracil + Ammonia (R03459, EC 3.5.4.26). Catalysed by diaminohydroxyphosphoribosylaminopyrimidine deaminase / 5-amino-6-(5-phosphoribosylamino)uracil reductase: ribD (b0414).
Step 3: 5-Amino-6-(5'-phosphoribosylamino)uracil => 5-Amino-6-(5'-phospho-D-ribitylamino)uracil. 5-Amino-6-(5'-phospho-D-ribitylamino)uracil + NADP+ <=> 5-Amino-6-(5'-phosphoribosylamino)uracil + NADPH + H+ (R03458, EC 1.1.1.193). Catalysed by diaminohydroxyphosphoribosylaminopyrimidine deaminase / 5-amino-6-(5-phosphoribosylamino)uracil reductase: ribD.
Step 4: 5-Amino-6-(5'-phospho-D-ribitylamino)uracil => 5-Amino-6-(1-D-ribitylamino)uracil. 5-Amino-6-(5'-phospho-D-ribitylamino)uracil + H2O <=> 5-Amino-6-(1-D-ribitylamino)uracil + Orthophosphate (R07280, EC 3.1.3.104). Catalysed by FMN hydrolase / 5-amino-6-(5-phospho-D-ribitylamino)uracil phosphatase: ybjI (b0844); FMN hydrolase / 5-amino-6-(5-phospho-D-ribitylamino)uracil phosphatase: yigB (b3812).
Step 5: New starting compound: D-Ribulose 5-phosphate => L-3,4-Dihydroxybutan-2-one 4-phosphate. D-Ribulose 5-phosphate <=> L-3,4-Dihydroxybutan-2-one 4-phosphate + Formate (R07281, EC 4.1.99.12). Catalysed by 3,4-dihydroxy 2-butanone 4-phosphate synthase: ribB (b3041).
Step 6: 5-Amino-6-(1-D-ribitylamino)uracil + L-3,4-Dihydroxybutan-2-one 4-phosphate => 6,7-Dimethyl-8-(D-ribityl)lumazine. 5-Amino-6-(1-D-ribitylamino)uracil + L-3,4-Dihydroxybutan-2-one 4-phosphate <=> 6,7-Dimethyl-8-(D-ribityl)lumazine + 2 H2O + Orthophosphate (R04457, EC 2.5.1.78). Catalysed by 6,7-dimethyl-8-ribityllumazine synthase: ribE (b0415).
Step 7: 6,7-Dimethyl-8-(D-ribityl)lumazine => Riboflavin. 2 6,7-Dimethyl-8-(D-ribityl)lumazine <=> Riboflavin + 5-Amino-6-(1-D-ribitylamino)uracil (R00066, EC 2.5.1.9). Catalysed by riboflavin synthase: ribC (b1662).
Step 8: Riboflavin => FMN. ATP + Riboflavin <=> ADP + FMN (R00549, EC 2.7.1.26). Catalysed by riboflavin kinase / FMN adenylyltransferase: ribF (b0025).
Step 9: FMN => FAD. ATP + FMN <=> Diphosphate + FAD (R00161, EC 2.7.7.2). Catalysed by riboflavin kinase / FMN adenylyltransferase: ribF.

[Menaquinone biosynthesis, chorismate (+ polyprenyl-PP) => menaquinol (module M00116, complete in this genome)]
Step 1: Chorismate <=> Isochorismate (R01717, EC 5.4.4.2). Catalysed by menaquinone-specific isochorismate synthase: menF (b2265).
Step 2: Isochorismate => 2-Succinyl-5-enolpyruvyl-6-hydroxy-3-cyclohexene-1-carboxylate. Isochorismate + 2-Oxoglutarate <=> 2-Succinyl-5-enolpyruvyl-6-hydroxy-3-cyclohexene-1-carboxylate + CO2 (R08165, EC 2.2.1.9). Catalysed by 2-succinyl-5-enolpyruvyl-6-hydroxy-3-cyclohexene-1-carboxylate synthase: menD (b2264).
Step 3: 2-Succinyl-5-enolpyruvyl-6-hydroxy-3-cyclohexene-1-carboxylate => (1R,6R)-6-Hydroxy-2-succinylcyclohexa-2,4-diene-1-carboxylate. 2-Succinyl-5-enolpyruvyl-6-hydroxy-3-cyclohexene-1-carboxylate <=> (1R,6R)-6-Hydroxy-2-succinylcyclohexa-2,4-diene-1-carboxylate + Pyruvate (R08166, EC 4.2.99.20). Catalysed by 2-succinyl-6-hydroxy-2,4-cyclohexadiene-1-carboxylate synthase: menH (b2263).
Step 4: (1R,6R)-6-Hydroxy-2-succinylcyclohexa-2,4-diene-1-carboxylate => 2-Succinylbenzoate. 2-Succinylbenzoate + H2O <=> (1R,6R)-6-Hydroxy-2-succinylcyclohexa-2,4-diene-1-carboxylate (R04031, EC 4.2.1.113). Catalysed by o-succinylbenzoate synthase: menC (b2261).
Step 5: 2-Succinylbenzoate => 2-Succinylbenzoyl-CoA. ATP + 2-Succinylbenzoate + CoA <=> AMP + Diphosphate + 2-Succinylbenzoyl-CoA (R04030, EC 6.2.1.26). Catalysed by o-succinylbenzoate---CoA ligase: menE (b2260).
Step 6: 2-Succinylbenzoyl-CoA => 1,4-Dihydroxy-2-naphthoyl-CoA. 2-Succinylbenzoyl-CoA <=> 1,4-Dihydroxy-2-naphthoyl-CoA + H2O (R07263, EC 4.1.3.36). Catalysed by naphthoate synthase: menB (b2262).
Step 7: 1,4-Dihydroxy-2-naphthoyl-CoA => 1,4-Dihydroxy-2-naphthoate. 1,4-Dihydroxy-2-naphthoyl-CoA + H2O <=> 1,4-Dihydroxy-2-naphthoate + CoA (R07262, EC 3.1.2.28). Catalysed by 1,4-dihydroxy-2-naphthoyl-CoA hydrolase: menI (b1686).
Step 8: 1,4-Dihydroxy-2-naphthoate + all-trans-Polyprenyl diphosphate => Demethylmenaquinol. all-trans-Polyprenyl diphosphate + 1,4-Dihydroxy-2-naphthoate <=> Demethylmenaquinol + Diphosphate + CO2 (R10757, EC 2.5.1.74). Catalysed by 1,4-dihydroxy-2-naphthoate polyprenyltransferase: menA (b3930).
Step 9: Demethylmenaquinol => Menaquinol. Demethylmenaquinol + S-Adenosyl-L-methionine <=> Menaquinol + S-Adenosyl-L-homocysteine (R09736, EC 2.1.1.163). Catalysed by demethylmenaquinone methyltransferase / 2-methoxy-6-polyprenyl-1,4-benzoquinol methylase: ubiE (b3833).

[Ubiquinone biosynthesis, prokaryotes, chorismate (+ polyprenyl-PP) => ubiquinol (module M00117, complete in this genome)]
Step 1: Chorismate <=> 4-Hydroxybenzoate. 4-Hydroxybenzoate + Pyruvate <=> Chorismate (R01302, EC 4.1.3.40). Catalysed by chorismate lyase: ubiC (b4039).
Step 2: 4-Hydroxybenzoate + all-trans-Polyprenyl diphosphate => 4-Hydroxy-3-polyprenylbenzoate. all-trans-Polyprenyl diphosphate + 4-Hydroxybenzoate <=> 4-Hydroxy-3-polyprenylbenzoate + Diphosphate (R05000, EC 2.5.1.39). Catalysed by 4-hydroxybenzoate polyprenyltransferase: ubiA (b4040).
Step 3: 4-Hydroxy-3-polyprenylbenzoate => 2-Polyprenylphenol. 2-Polyprenylphenol + CO2 <=> 4-Hydroxy-3-polyprenylbenzoate (R04985, EC 4.1.1.98). Catalysed by 4-hydroxy-3-polyprenylbenzoate decarboxylase: ubiD (b3843); flavin prenyltransferase: ubiX (b2311).
Step 4: 2-Polyprenylphenol => 2-Polyprenyl-6-hydroxyphenol. 2-Polyprenylphenol + NADPH + H+ + Oxygen <=> 2-Polyprenyl-6-hydroxyphenol + NADP+ + H2O (R08768, EC 1.14.13.240). Catalysed by 2-polyprenylphenol 6-hydroxylase: ubiI (b2906).
Step 5: 2-Polyprenyl-6-hydroxyphenol => 2-Polyprenyl-6-methoxyphenol. 2-Polyprenyl-6-hydroxyphenol + S-Adenosyl-L-methionine <=> 2-Polyprenyl-6-methoxyphenol + S-Adenosyl-L-homocysteine (R08769, EC 2.1.1.222). Catalysed by 2-polyprenyl-6-hydroxyphenyl methylase / 3-demethylubiquinone-9 3-methyltransferase: ubiG (b2232).
Step 6: 2-Polyprenyl-6-methoxyphenol => 2-Methoxy-6-all-trans-polyprenyl-1,4-benzoquinol. 2-Polyprenyl-6-methoxyphenol + Oxygen <=> 2-Methoxy-6-all-trans-polyprenyl-1,4-benzoquinol + H2O (R12658, EC 1.14.13.-). Catalysed by 2-octaprenyl-6-methoxyphenol hydroxylase: ubiH (b2907).
Step 7: 2-Methoxy-6-all-trans-polyprenyl-1,4-benzoquinol => 5-Methoxy-2-methyl-3-(all-trans-polyprenyl)benzene-1,4-diol. S-Adenosyl-L-methionine + 2-Methoxy-6-all-trans-polyprenyl-1,4-benzoquinol <=> S-Adenosyl-L-homocysteine + 5-Methoxy-2-methyl-3-(all-trans-polyprenyl)benzene-1,4-diol (R09737, EC 2.1.1.201). Catalysed by demethylmenaquinone methyltransferase / 2-methoxy-6-polyprenyl-1,4-benzoquinol methylase: ubiE.
Step 8: 5-Methoxy-2-methyl-3-(all-trans-polyprenyl)benzene-1,4-diol => 3-Demethylubiquinol. 5-Methoxy-2-methyl-3-(all-trans-polyprenyl)benzene-1,4-diol + Reduced acceptor + Oxygen <=> 3-Demethylubiquinol + Acceptor + H2O (R12067, EC 1.14.99.60). Catalysed by 3-demethoxyubiquinol 3-hydroxylase: ubiF (b0662).
Step 9: 3-Demethylubiquinol => Ubiquinol. S-Adenosyl-L-methionine + 3-Demethylubiquinol <=> S-Adenosyl-L-homocysteine + Ubiquinol (R12657, EC 2.1.1.64). Catalysed by 2-polyprenyl-6-hydroxyphenyl methylase / 3-demethylubiquinone-9 3-methyltransferase: ubiG.

[Tetrahydrofolate biosynthesis, GTP => THF (module M00126, complete in this genome)]
Step 1: GTP => Formamidopyrimidine nucleoside triphosphate. GTP + H2O <=> Formamidopyrimidine nucleoside triphosphate (R00428, EC 3.5.4.16). Catalysed by GTP cyclohydrolase IA: folE (b2153).
Step 2: Formamidopyrimidine nucleoside triphosphate => 2,5-Diaminopyrimidine nucleoside triphosphate. Formamidopyrimidine nucleoside triphosphate + H2O <=> 2,5-Diaminopyrimidine nucleoside triphosphate + Formate (R05046, EC 3.5.4.16). Catalysed by GTP cyclohydrolase IA: folE.
Step 3: 2,5-Diaminopyrimidine nucleoside triphosphate <=> 2,5-Diamino-6-(5'-triphosphoryl-3',4'-trihydroxy-2'-oxopentyl)-amino-4-oxopyrimidine (R05048, EC 3.5.4.16). Catalysed by GTP cyclohydrolase IA: folE.
Step 4: 2,5-Diamino-6-(5'-triphosphoryl-3',4'-trihydroxy-2'-oxopentyl)-amino-4-oxopyrimidine => 7,8-Dihydroneopterin 3'-triphosphate. 7,8-Dihydroneopterin 3'-triphosphate + H2O <=> 2,5-Diamino-6-(5'-triphosphoryl-3',4'-trihydroxy-2'-oxopentyl)-amino-4-oxopyrimidine (R04639, EC 3.5.4.16). Catalysed by GTP cyclohydrolase IA: folE.
Step 5: 7,8-Dihydroneopterin 3'-triphosphate => Dihydroneopterin phosphate. 7,8-Dihydroneopterin 3'-triphosphate + H2O <=> Dihydroneopterin phosphate + Diphosphate (R04638, EC 3.6.1.67). Catalysed by dihydroneopterin triphosphate diphosphatase: nudB (b1865).
Step 6: Dihydroneopterin phosphate => 7,8-Dihydroneopterin. Reaction R04621. No gene is listed for this step.
Alternative to steps 5-6: 7,8-Dihydroneopterin 3'-triphosphate => 7,8-Dihydroneopterin. 7,8-Dihydroneopterin 3'-triphosphate + 3 H2O <=> 7,8-Dihydroneopterin + 3 Orthophosphate (R04620, EC 3.1.3.1). Catalysed by alkaline phosphatase: phoA (b0383).
Step 7: 7,8-Dihydroneopterin => 6-(Hydroxymethyl)-7,8-dihydropterin. 7,8-Dihydroneopterin <=> Glycolaldehyde + 6-(Hydroxymethyl)-7,8-dihydropterin (R03504, EC 4.1.2.25). Catalysed by 7,8-dihydroneopterin aldolase/epimerase/oxygenase: folB (b3058).
Step 8: 6-(Hydroxymethyl)-7,8-dihydropterin => 6-Hydroxymethyl-7,8-dihydropterin diphosphate. ATP + 6-(Hydroxymethyl)-7,8-dihydropterin <=> AMP + 6-Hydroxymethyl-7,8-dihydropterin diphosphate (R03503, EC 2.7.6.3). Catalysed by 2-amino-4-hydroxy-6-hydroxymethyldihydropteridine diphosphokinase: folK (b0142).
Step 9: From the product of step 7: 6-(Hydroxymethyl)-7,8-dihydropterin => Dihydropteroate. 6-(Hydroxymethyl)-7,8-dihydropterin + 4-Aminobenzoate <=> Dihydropteroate + H2O (R03066, EC 2.5.1.15). Catalysed by dihydropteroate synthase: folP (b3177).
Step 10: From the product of step 8: 6-Hydroxymethyl-7,8-dihydropterin diphosphate => Dihydropteroate. 6-Hydroxymethyl-7,8-dihydropterin diphosphate + 4-Aminobenzoate <=> Diphosphate + Dihydropteroate (R03067, EC 2.5.1.15). Catalysed by dihydropteroate synthase: folP.
Step 11: Dihydropteroate => Dihydrofolate. ATP + Dihydropteroate + L-Glutamate <=> ADP + Orthophosphate + Dihydrofolate (R02237, EC 6.3.2.12, 6.3.2.17). Catalysed by dihydrofolate synthase / folylpolyglutamate synthase: folC (b2315).
Step 12: Dihydrofolate <=> Tetrahydrofolate. Tetrahydrofolate + NAD+ <=> Dihydrofolate + NADH + H+ (R00936, EC 1.5.1.3). Catalysed by dihydrofolate reductase: folA (b0048). Alternatively: Tetrahydrofolate + NADP+ <=> Dihydrofolate + NADPH + H+ (R00939, EC 1.5.1.3). Catalysed by dihydrofolate reductase: folA.

[Thiamine biosynthesis, prokaryotes, AIR (+ DXP/tyrosine) => TMP/TPP (module M00127, complete in this genome)]
Step 1: Sulfur-carrier protein => Adenylyl-[sulfur-carrier protein]. Sulfur-carrier protein + ATP <=> Adenylyl-[sulfur-carrier protein] + Diphosphate (R07459, EC 2.7.7.73). Catalysed by sulfur carrier protein ThiS adenylyltransferase: thiF (b3992).
Step 2: Adenylyl-[sulfur-carrier protein] => Thiocarboxy-[sulfur-carrier protein]. [Enzyme]-S-sulfanylcysteine + Adenylyl-[sulfur-carrier protein] + Reduced acceptor <=> AMP + Thiocarboxy-[sulfur-carrier protein] + [Enzyme]-cysteine + Acceptor (R07461, EC 2.8.1.4). Catalysed by tRNA uracil 4-sulfurtransferase: thiI (b0423).
Step 3: New starting compound: L-Tyrosine => Iminoglycine. L-Tyrosine + S-Adenosyl-L-methionine + Reduced acceptor <=> Iminoglycine + 4-Cresol + 5'-Deoxyadenosine + L-Methionine + Acceptor (R10246, EC 4.1.99.19). Catalysed by 2-iminoacetate synthase: thiH (b3990).
Step 4: 1-Deoxy-D-xylulose 5-phosphate + Iminoglycine + Thiocarboxy-[sulfur-carrier protein] => 2-[(2R,5Z)-2-Carboxy-4-methylthiazol-5(2H)-ylidene]ethyl phosphate. 1-Deoxy-D-xylulose 5-phosphate + Iminoglycine + Thiocarboxy-[sulfur-carrier protein] <=> 2-[(2R,5Z)-2-Carboxy-4-methylthiazol-5(2H)-ylidene]ethyl phosphate + Sulfur-carrier protein + 2 H2O (R10247, EC 2.8.1.10). Catalysed by thiazole synthase: thiG (b3991).
Step 5: 2-[(2R,5Z)-2-Carboxy-4-methylthiazol-5(2H)-ylidene]ethyl phosphate => 2-(2-Carboxy-4-methylthiazol-5-yl)ethyl phosphate. Reaction R09977. No gene is listed for this step.
Step 6: New starting compound: Aminoimidazole ribotide => 4-Amino-2-methyl-5-(phosphooxymethyl)pyrimidine. Aminoimidazole ribotide + S-Adenosyl-L-methionine <=> 4-Amino-2-methyl-5-(phosphooxymethyl)pyrimidine + 5'-Deoxyadenosine + L-Methionine + Formate + CO (R03472, EC 4.1.99.17). Catalysed by phosphomethylpyrimidine synthase: thiC (b3994).
Step 7: 4-Amino-2-methyl-5-(phosphooxymethyl)pyrimidine => 4-Amino-5-hydroxymethyl-2-methylpyrimidine diphosphate. ATP + 4-Amino-2-methyl-5-(phosphooxymethyl)pyrimidine <=> ADP + 4-Amino-5-hydroxymethyl-2-methylpyrimidine diphosphate (R04509, EC 2.7.4.7). Catalysed by hydroxymethylpyrimidine/phosphomethylpyrimidine kinase: thiD (b2103).
Step 8: 4-Amino-5-hydroxymethyl-2-methylpyrimidine diphosphate + 2-(2-Carboxy-4-methylthiazol-5-yl)ethyl phosphate => Thiamin monophosphate. 4-Amino-5-hydroxymethyl-2-methylpyrimidine diphosphate + 2-(2-Carboxy-4-methylthiazol-5-yl)ethyl phosphate <=> Thiamin monophosphate + Diphosphate + CO2 (R10712, EC 2.5.1.3). Catalysed by thiamine-phosphate pyrophosphorylase: thiE (b3993).
Step 9: Thiamin monophosphate => Thiamin diphosphate. ATP + Thiamin monophosphate <=> ADP + Thiamin diphosphate (R00617, EC 2.7.4.16). Catalysed by thiamine-monophosphate kinase: thiL (b0417).

[Siroheme biosynthesis, glutamyl-tRNA => siroheme (module M00846, complete in this genome)]
Step 1: L-Glutamyl-tRNA(Glu) => (S)-4-Amino-5-oxopentanoate. Reaction R04109 (hemA), as in step 2 of module M00121.
Step 2: (S)-4-Amino-5-oxopentanoate => 5-Aminolevulinate. Reaction R02272 (hemL), as in step 3 of module M00121.
Step 3: 5-Aminolevulinate => Porphobilinogen. Reaction R00036 (hemB), as in step 4 of module M00121.
Step 4: Porphobilinogen => Hydroxymethylbilane. Reaction R00084 (hemC), as in step 5 of module M00121.
Step 5: Hydroxymethylbilane => Uroporphyrinogen III. Reaction R03165 (hemD), as in step 6 of module M00121.
Step 6: Uroporphyrinogen III => Precorrin 2. 2 S-Adenosyl-L-methionine + Uroporphyrinogen III <=> 2 S-Adenosyl-L-homocysteine + Precorrin 2 (R03194, EC 2.1.1.107). Catalysed by uroporphyrin-III C-methyltransferase / precorrin-2 dehydrogenase / sirohydrochlorin ferrochelatase: cysG (b3368); uroporphyrin-III C-methyltransferase: hemX (b3803).
Step 7: Precorrin 2 => Sirohydrochlorin. Precorrin 2 + NAD+ <=> Sirohydrochlorin + NADH + H+ (R03947, EC 1.3.1.76). Catalysed by uroporphyrin-III C-methyltransferase / precorrin-2 dehydrogenase / sirohydrochlorin ferrochelatase: cysG.
Step 8: Sirohydrochlorin => Siroheme. Siroheme + 2 H+ <=> Fe2+ + Sirohydrochlorin (R02864, EC 4.99.1.4). Catalysed by uroporphyrin-III C-methyltransferase / precorrin-2 dehydrogenase / sirohydrochlorin ferrochelatase: cysG.

[Ubiquinone biosynthesis, O2-independent, prokaryotes, chorismate (+ polyprenyl-PP) => ubiquinol (module M00989, complete in this genome)]
Step 1: Chorismate <=> 4-Hydroxybenzoate. Reaction R01302 (ubiC), as in step 1 of module M00117.
Step 2: 4-Hydroxybenzoate + all-trans-Polyprenyl diphosphate => 4-Hydroxy-3-polyprenylbenzoate. Reaction R05000 (ubiA), as in step 2 of module M00117.
Step 3: 4-Hydroxy-3-polyprenylbenzoate => 2-Polyprenylphenol. Reaction R04985 (ubiD, ubiX), as in step 3 of module M00117.
Step 4: 2-Polyprenylphenol => 2-Polyprenyl-6-hydroxyphenol. 2-Polyprenylphenol + Prephenate + Acceptor <=> 2-Polyprenyl-6-hydroxyphenol + Phenylpyruvate + CO2 + Reduced acceptor (R13439, EC 1.97.1.15). Catalysed by 2-(all-trans-polyprenyl)phenol 6-hydroxylase (prephenate) UbiU: ubiU (b3158); 2-(all-trans-polyprenyl)phenol 6-hydroxylase (prephenate) UbiV: ubiV (b3159).
Step 5: 2-Polyprenyl-6-hydroxyphenol => 2-Polyprenyl-6-methoxyphenol. Reaction R08769 (ubiG), as in step 5 of module M00117.
Step 6: 2-Polyprenyl-6-methoxyphenol => 2-Methoxy-6-all-trans-polyprenyl-1,4-benzoquinol. 2-Polyprenyl-6-methoxyphenol + Prephenate + Acceptor <=> 2-Methoxy-6-all-trans-polyprenyl-1,4-benzoquinol + Phenylpyruvate + CO2 + Reduced acceptor (R13440, EC 1.97.1.15). Catalysed by 2-(all-trans-polyprenyl)phenol 6-hydroxylase (prephenate) UbiU: ubiU; 2-(all-trans-polyprenyl)phenol 6-hydroxylase (prephenate) UbiV: ubiV.
Step 7: 2-Methoxy-6-all-trans-polyprenyl-1,4-benzoquinol => 5-Methoxy-2-methyl-3-(all-trans-polyprenyl)benzene-1,4-diol. Reaction R09737 (ubiE), as in step 7 of module M00117.
Step 8: 5-Methoxy-2-methyl-3-(all-trans-polyprenyl)benzene-1,4-diol => 3-Demethylubiquinol. 5-Methoxy-2-methyl-3-(all-trans-polyprenyl)benzene-1,4-diol + Prephenate + Acceptor <=> 3-Demethylubiquinol + Phenylpyruvate + CO2 + Reduced acceptor (R13441, EC 1.97.1.15). Catalysed by 2-(all-trans-polyprenyl)phenol 6-hydroxylase (prephenate) UbiU: ubiU; 2-(all-trans-polyprenyl)phenol 6-hydroxylase (prephenate) UbiV: ubiV.
Step 9: 3-Demethylubiquinol => Ubiquinol. Reaction R12657 (ubiG), as in step 9 of module M00117.

[Pyridoxal phosphate biosynthesis, erythrose-4P => pyridoxal-P (module M00124, complete in this genome)]
Step 1: D-Erythrose 4-phosphate <=> 4-Phospho-D-erythronate. D-Erythrose 4-phosphate + NAD+ + H2O <=> 4-Phospho-D-erythronate + NADH + H+ (R01825, EC 1.2.1.72). Catalysed by D-erythrose 4-phosphate dehydrogenase: epd (b2927).
